One subsystem of AGORA2 Lactobacillus paracasei subsp paracasei Lpp120, a genome-scale metabolic model of Lactobacillus paracasei subsp paracasei Lpp120, version 2.01: 11 reactions and 9 genes.
Reactions are grouped by the subsystem they have in other AGORA2 strains.

reaction | equation | compartment | EC | gene rule | PMID
acetyl-CoA C-acyltransferase (butanoyl-CoA) (r) | Acetyl-CoA + Butanoyl-CoA <=> 3-Oxohexanoyl-CoA + CoA | cytoplasm | 2.3.1.16 | LPP120_RS02000 or LPP120_RS02000 or WP_003575992.1 | -
acetyl-CoA C-acyltransferase (hexanoyl-CoA) (r) | Acetyl-CoA + Hexanoyl-CoA (n-C6:0CoA) <=> 3-Oxooctanoyl-CoA + CoA | cytoplasm | 2.3.1.16 | LPP120_RS02000 | -
acetyl-CoA C-acyltransferase (octanoyl-CoA) (r) | Acetyl-CoA + Octanoyl-CoA (n-C8:0CoA) <=> 3-Oxodecanoyl-CoA + CoA | cytoplasm | 2.3.1.16 | LPP120_RS02000 | -
acetyl-CoA C-acyltransferase (decanoyl-CoA) (r) | Acetyl-CoA + Decanoyl-CoA (n-C10:0CoA) <=> 3-Oxododecanoyl-CoA + CoA | cytoplasm | 2.3.1.16 | LPP120_RS02000 | -
acetyl-CoA C-acyltransferase (dodecanoyl-CoA) (r) | Acetyl-CoA + Dodecanoyl-CoA (n-C12:0CoA) <=> 3-Oxotetradecanoyl-CoA + CoA | cytoplasm | 2.3.1.16 | LPP120_RS02000 | -
acetyl-CoA C-acyltransferase (tetradecanoyl-CoA) (r) | Acetyl-CoA + Tetradecanoyl-CoA (n-C14:0CoA) <=> 3-oxopalmitoyl-CoA(4-) + CoA | cytoplasm | 2.3.1.16 | LPP120_RS02000 | -
O-Acylcarnitine acylhydrolase | H2O + O-Acylcarnitine <=> R total + L-Carnitine + H+ | cytoplasm | - | LPP120_RS07490 | -
Acetyl Coenzyme A Carboxylase | Acetyl-CoA + ATP + Bicarbonate => ADP + H+ + Malonyl-CoA + phosphate | cytoplasm | 6.4.1.2 | LPP120_RS11090 | -
Malonyl Coenzyme A-Acp Transacylase | acyl carrier protein + Malonyl-CoA <=> CoA + Malonyl-[acyl-carrier protein] | cytoplasm | 2.3.1.85 | LPP120_RS00890 | -
Acetyl Coenzyme A Acp Transacylase | acyl carrier protein + Acetyl-CoA <=> Acetyl-ACP + CoA | cytoplasm | 2.3.1.38 | LPP120_RS00875 and LPP120_RS00900 | -
Palmitoyl-CoA:retinol O-acyltransferase | O2 + Palmitoyl-CoA (n-C16:0CoA) + All-trans-Retinol => Retinyl Palmitate + CoA + H2O | cytoplasm | - | WP_003661286.1 or LPP120_RS02110 | -

Subsystem: Fatty acid oxidation